One subsystem of Generated by homology with MetaCyc database (JunGeng/Microbiota-D3), a genome-scale metabolic model of Dorea formicigenerans ATCC 27755: 3 reactions and 4 genes.

1. glucose-1-phosphate thymidylyltransferase;dTDP-glucose pyrophosphorylase, EC 2.7.7.24
   alpha-D-glucopyranose 1-phosphate + H+ + dTTP -> dTDP-alpha-D-glucose + diphosphate  (system)
   Genes: rfbA [WP_005331718.1] or NQ560_RS07195 [WP_005332919.1]
   Rhea 15228; KEGG R02328

2. dTDP-glucose 4,6-dehydratase;dTDP-D-glucose 4,6-dehydratase;dTDP-glucose-4,6-dehydratase, EC 4.2.1.46
   dTDP-alpha-D-glucose -> dTDP-4-dehydro-6-deoxy-alpha-D-glucopyranose + H2O  (system)
   Genes: rfbB [WP_005331716.1]
   Rhea 17221; KEGG R06513

3. dTDP-4-dehydro-6-deoxy-alpha-D-glucose 3,5-epimerase;dTDP-4-dehydrorhamnose 3,5-epimerase;dTDP-4-keto-6-deoxyglucose 3,5-epimerase;dTDP-4-dehydro-6-deoxy-glucose-3,5-epimerase;dTDP-alpha-L-rhamnose synthase, EC 5.1.3.13
   dTDP-4-dehydro-6-deoxy-alpha-D-glucopyranose -> dTDP-4-dehydro-beta-L-rhamnose  (system)
   Genes: rfbC [WP_005337866.1]
   Rhea 16969; KEGG R06514

Genes: rfbA, NQ560_RS07195, rfbB, rfbC

Subsystem: dTDP-4-O-demethyl-beta-L-noviose biosynthesis